Peptidoglycan biosynthesis in Prevotella sp. CAG:1092 (metagenomic species pangenome msp_0598)
Subsystem of Gut microbiome atlas model msp_0598, a genome-scale metabolic model of Prevotella sp. CAG:1092 (metagenomic species pangenome msp_0598). It holds 9 reactions.
The model file names no subsystems; reactions are grouped by the subsystem or pathway that their identifiers have in BiGG, VMH, KEGG or MetaCyc, so a group may be only a fragment of its pathway.

1. UDP-N-acetylmuramoyl-L-alanyl-D-glutamyl-L-lysine:alanyl-D-alanine, EC 6.3.2.10
   ATP + Ala-Ala + UDP-N-acetylmuramoyl-L-alanyl-D-glutamyl-L-lysine → ADP + Phosphate + H+ + UDP-N-acetylmuramoyl-L-alanyl-D-glutamyl-L-lysyl-D-alanyl-D-alanine  (cytosol)

2. UDP-N-acetylmuramoyl-L-alanyl-D-glutamyl-L-lysine:alanyl-D-alanine, EC 6.3.2.10
   ATP + Ala-Ala + UDP-N-acetylmuramoyl-L-alanyl-gamma-D-glutamyl-L-lysine → ADP + Phosphate + H+ + UDPMurAc(oyl-L-Ala-D-gamma-Glu-L-Lys-D-Ala-D-Ala)  (cytosol)

3. UDPMurAc(oyl-L-Ala-D-gamma-Glu-L-Lys-D-Ala-D-Ala):undecaprenyl-, EC 2.7.8.13
   Undecaprenylphosphate + UDPMurAc(oyl-L-Ala-D-gamma-Glu-L-Lys-D-Ala-D-Ala) ⇌ UMP + MurAc(oyl-L-Ala-D-gamma-Glu-L-Lys-D-Ala-D-Ala)-diphospho- undecaprenol  (cytosol)

4. UDPMurAc(oyl-L-Ala-D-gamma-Glu-L-Lys-D-Ala-D-Ala):undecaprenyl-, EC 2.7.8.13
   Undecaprenylphosphate + UDP-N-acetylmuramoyl-L-alanyl-D-glutamyl-6-carboxy-L-lysyl-D-alanyl- D-alanine ⇌ UMP + Undecaprenyl-diphospho-N-acetylmuramoyl-L-alanyl-D-glutamyl-meso-2-6-diaminopimeloyl-D-alanyl-D-alanine  (cytosol)

5. UDP-N-acetylglucosamine-N-acetylmuramyl-(pentapeptide)pyrophosphoryl-undecaprenol N-acetylglucosamine transferase, EC 2.4.1.227
   UDP-N-acetylglucosamine + Undecaprenyl-diphospho-N-acetylmuramoyl-L-alanyl-D-glutamyl-meso-2-6-diaminopimeloyl-D-alanyl-D-alanine ⇌ UDP + Undecaprenyl-diphospho-N-acetylmuramoyl--N-acetylglucosamine-L-ala-D-glu-meso-2-6-diaminopimeloyl-D-ala-D-ala  (cytosol)

6. UDP-N-acetylglucosamine-N-acetylmuramyl-(pentapeptide)pyrophosphoryl-undecaprenol N-acetylglucosamine transferase, EC 2.4.1.227
   UDP-N-acetylglucosamine + MurAc(oyl-L-Ala-D-gamma-Glu-L-Lys-D-Ala-D-Ala)-diphospho- undecaprenol ⇌ UDP + Undecaprenyl-diphospho-N-acetylmuramoyl-(N-acetylglucosamine)-L-alanyl-gamma-D-glutamyl-L-lysyl-D-alanyl-D-alanine  (cytosol)

7. Undecaprenyl-diphospho-N-acetylmuramoyl-(N-acetylglucosamine)-, EC 6.3.1.2
   ATP + NH3 + Undecaprenyl-diphospho-N-acetylmuramoyl-(N-acetylglucosamine)-L-alanyl-gamma-D-glutamyl-L-lysyl-D-alanyl-D-alanine → ADP + Phosphate + H+ + Undecaprenyl-diphospho-N-acetylmuramoyl-(N-acetylglucosamine)-L-alanyl-D-isoglutaminyl-L-lysyl-D-alanyl-D-alanine  (cytosol)

8. glycyl-tRNA:undecaprenyl-diphospho-N-acetylmuramoyl-(N-acetylglucosamine)-L-alanyl-D-isoglutaminyl-L-lysyl-D-alanyl-D-alanine N6-glycyltransferase, EC 2.3.2.-
   Undecaprenyl-diphospho-N-acetylmuramoyl-(N-acetylglucosamine)-L-alanyl-D-isoglutaminyl-L-lysyl-D-alanyl-D-alanine + Glycyl-tRNA(Gly) ⇌ tRNA(Gly) + Und-PP-MurNAc-(GlcNAc)-L-Ala-D-isoglutaminyl-L-Lys-(Gly)-D-Ala-D-Ala  (cytosol)

9. Undecaprenyl-diphosphate phosphohydrolase, EC 3.6.1.27
   H2O + Bactoprenyl diphosphate → Phosphate + H+ + Undecaprenylphosphate  (cytosol)